Cardiolipin Biosynthesis CL(16:1(9Z)/14:0/18:2(9Z,12Z)/14:0) (SMP0283732)

Organism: Mus musculus
Category: Metabolite Pathway / Metabolic

Description
Cardiolipin (CL) is an important component of the inner mitochondrial membrane where it constitutes about 20% of the total lipid composition. It is essential for the optimal function of numerous enzymes that are involved in mitochondrial energy metabolism (Wikipedia). Cardiolipin biosynthesis occurs mainly in the mitochondria, but there also exists an alternative synthesis route for CDP-diacylglycerol that takes place in the endoplasmic reticulum. This second route may supplement this pathway. All membrane-localized enzymes are coloured dark green in the image. First, dihydroxyacetone phosphate (or glycerone phosphate) from glycolysis is used by the cytosolic enzyme glycerol-3-phosphate dehydrogenase [NAD(+)] to synthesize sn-glycerol 3-phosphate. Second, the mitochondrial outer membrane enzyme glycerol-3-phosphate acyltransferase esterifies an acyl-group to the sn-1 position of sn-glycerol 3-phosphate to form 1-acyl-sn-glycerol 3-phosphate (lysophosphatidic acid or LPA). Third, the enzyme 1-acyl-sn-glycerol-3-phosphate acyltransferase converts LPA into phosphatidic acid (PA or 1,2-diacyl-sn-glycerol 3-phosphate) by esterifying an acyl-group to the sn-2 position of the glycerol backbone. PA is then transferred to the inner mitochondrial membrane to continue cardiolipin synthesis. Fourth, magnesium-dependent phosphatidate cytidylyltransferase catalyzes the conversion of PA into CDP-diacylglycerol. Fifth, CDP-diacylglycerol--glycerol-3-phosphate 3-phosphatidyltransferase synthesizes phosphatidylglycerophosphate (PGP). Sixth, phosphatidylglycerophosphatase and protein-tyrosine phosphatase dephosphorylates PGP to form phosphatidylglycerol (PG). Last, cardiolipin synthase catalyzes the synthesis of cardiolipin by transferring a phosphatidyl group from a second CDP-diacylglycerol to PG. It requires a divalent metal cation cofactor.

References
PMID 3027100, PMID 3755721, PMID 3015943, PMID 1721057, PMID 16682971, PMID 16141072